Wolbachia sp. endosymbiont of Drosophila melanogaster (ModelSEED/ProjectNotebooks): Alanine, aspartate and glutamate metabolism
Organism: Wolbachia sp.
8 reactions and 7 genes.
The model file names no subsystems; reactions are grouped by the subsystem or pathway that their identifiers have in BiGG, VMH, KEGG or MetaCyc, so a group may be only a fragment of its pathway.

- NAD + 1-Pyrroline-5-carboxylate + 2 H2O <=> NADH + L-Glutamate + H+ in the cytosol. L-1-Pyrroline-5-carboxylate:NAD+ oxidoreductase (EC 1.5.1.12), encoded by peg_90.
- L-Glutamine + D-fructose-6-phosphate <=> L-Glutamate + D-Glucosamine phosphate in the cytosol. L-Glutamine:D-fructose-6-phosphate aminotransferase (hexose (EC 2.6.1.16), encoded by peg_477.
- L-Aspartate + 2-Oxoglutarate <=> L-Glutamate + Oxaloacetate in the cytosol. L-Aspartate:2-oxoglutarate aminotransferase (EC 2.6.1.1), encoded by peg_919.
- NAD + L-Glutamate + H2O <=> NADH + 2-Oxoglutarate + NH3 + H+ in the cytosol. L-Glutamate:NAD+ oxidoreductase (deaminating) (EC 1.4.1.2, 1.4.1.3, 1.4.1.4), encoded by peg_198.
- NADP + 2 L-Glutamate <=> L-Glutamine + 2-Oxoglutarate + H+ + NADPH in the cytosol. L-Glutamate:NADP+ oxidoreductase (transaminating) (EC 1.4.1.13), encoded by peg_968.
- L-Glutamate + ATP + NH3 => L-Glutamine + Phosphate + ADP + H+ in the cytosol. L-Glutamate:ammonia ligase (ADP-forming) (EC 6.3.1.2), encoded by peg_1195.
- L-Alanine + Glyoxalate <=> Pyruvate + Glycine in the cytosol. L-Alanine:glyoxylate aminotransferase (EC 2.6.1.44), encoded by GAP.
- L-Aspartate + ATP + NH3 => L-Asparagine + AMP + PPi in the cytosol. L-Aspartate:ammonia ligase (AMP-forming) (EC 6.3.1.1, 6.3.5.4), encoded by GAP.

Genes: peg_477, peg_90, GAP, peg_919, peg_198, peg_1195, peg_968